Cardiolipin Biosynthesis CL(a-13:0/i-16:0/a-15:0/i-17:0) (SMP0046592, PW047498)

Organism: Homo sapiens
Category: Disease

Summary:
Cardiolipin (CL) is an important component of the inner mitochondrial membrane where it constitutes about 20% of the total lipid composition. It is essential for the optimal function of numerous enzymes that are involved in mitochondrial energy metabolism. (Wikipedia) Cardiolipin biosynthesis occurs mainly in the mitochondria, but there also exists an alternative synthesis route for CDP-diacylglycerol that takes place in the endoplasmic reticulum. This second route may supplement this pathway. All membrane-localized enzymes are coloured dark green in the image. First, dihydroxyacetone phosphate (or glycerone phosphate) from glycolysis is used by the cytosolic enzyme glycerol-3-phosphate dehydrogenase [NAD(+)] to synthesize sn-glycerol 3-phosphate. Second, the mitochondrial outer membrane enzyme glycerol-3-phosphate acyltransferase esterifies an acyl-group to the sn-1 position of sn-glycerol 3-phosphate to form 1-acyl-sn-glycerol 3-phosphate (lysophosphatidic acid or LPA). Third, the enzyme 1-acyl-sn-glycerol-3-phosphate acyltransferase converts LPA into phosphatidic acid (PA or 1,2-diacyl-sn-glycerol 3-phosphate) by esterifying an acyl-group to the sn-2 position of the glycerol backbone. PA is then transferred to the inner mitochondrial membrane to continue cardiolipin synthesis. Fourth, magnesium-dependent phosphatidate cytidylyltransferase catalyzes the conversion of PA into CDP-diacylglycerol. Fifth, CDP-diacylglycerol--glycerol-3-phosphate 3-phosphatidyltransferase synthesizes phosphatidylglycerophosphate (PGP). Sixth, phosphatidylglycerophosphatase and protein-tyrosine phosphatase dephosphorylates PGP to form phosphatidylglycerol (PG). Last, cardiolipin synthase catalyzes the synthesis of cardiolipin by transferring a phosphatidyl group from a second CDP-diacylglycerol to PG. It requires a divalent metal cation cofactor. Newly synthesized cardiolipins undergo remodeling, a process carried out by the enzyme tafazzin. A mutated tafazzin gene disrupts this post-synthetic remodeling and causes Barth syndrome (BTHS), an X-linked human disease (PMID: 16973164). BTHS patients seem to lack acyl specificity and consequently, many potential cardiolipin species can exist (PMID: 16226238).

Reactions and transport:
1. NADH + Dihydroxyacetone phosphate + Hydrogen Ion => NAD + Glycerol 3-phosphate; enzyme: Glycerol-3-phosphate dehydrogenase [NAD(+)], cytoplasmic (GPD1)
2. Anteisotridecanoyl-CoA + Glycerol 3-phosphate => Coenzyme A + LPA(a-13:0/0:0); enzyme: Glycerol-3-phosphate acyltransferase 1, mitochondrial (GPAM)
3. Isohexadecanoyl-CoA + LPA(a-13:0/0:0) => Coenzyme A + PA(a-13:0/i-16:0); enzyme: 1-acyl-sn-glycerol-3-phosphate acyltransferase epsilon (AGPAT5)
4. Cytidine triphosphate + PA(a-13:0/i-16:0) => CDP-DG(a-13:0/i-16:0) + Pyrophosphate; enzyme: Phosphatidate cytidylyltransferase 2 (CDS2); EC 2.7.7.41
5. CDP-DG(a-13:0/i-16:0) + Glycerol 3-phosphate => Cytidine monophosphate + PGP(a-13:0/i-16:0); enzyme: CDP-diacylglycerol--glycerol-3-phosphate 3-phosphatidyltransferase, mitochondrial (PGS1); EC 2.7.8.5
6. Water + PGP(a-13:0/i-16:0) => Phosphate + PG(a-13:0/i-16:0); enzyme: Phosphatidylglycerophosphatase and protein-tyrosine phosphatase 1 (PTPMT1)
7. CDP-DG(a-15:0/i-17:0) + PG(a-13:0/i-16:0) => Cytidine monophosphate + CL(a-13:0/i-16:0/a-15:0/i-17:0); enzyme: Cardiolipin synthase (CRLS1)

Linked pathways:
Glycolysis via Dihydroxyacetone phosphate

Proteins:
Phosphatidate cytidylyltransferase 2 (CDS2, O95674); Cardiolipin synthase (CRLS1, Q9UJA2); CDP-diacylglycerol--glycerol-3-phosphate 3-phosphatidyltransferase, mitochondrial (PGS1, Q32NB8); Glycerol-3-phosphate acyltransferase 1, mitochondrial (GPAM, Q9HCL2); Glycerol-3-phosphate dehydrogenase [NAD(+)], cytoplasmic (GPD1, P21695); Phosphatidylglycerophosphatase and protein-tyrosine phosphatase 1 (PTPMT1, Q8WUK0); 1-acyl-sn-glycerol-3-phosphate acyltransferase epsilon (AGPAT5, Q9NUQ2)

Metabolites:
Anteisotridecanoyl-CoA; CDP-DG(a-13:0/i-16:0); CDP-DG(a-15:0/i-17:0); CL(a-13:0/i-16:0/a-15:0/i-17:0); Coenzyme A; Cytidine monophosphate; Cytidine triphosphate; Dihydroxyacetone phosphate; Glycerol 3-phosphate; Hydrogen Ion; Isohexadecanoyl-CoA; LPA(a-13:0/0:0); NAD; NADH; PA(a-13:0/i-16:0); PG(a-13:0/i-16:0); PGP(a-13:0/i-16:0); Phosphate; Pyrophosphate; Water

References:
PMID 16678169, PMID 21173190, PMID 22409430, PMID 18238778, PMID 16460752, PMID 24549054, PMID 7772607, PMID 14702039, PMID 17974005